Arginine and proline metabolism in Staphylococcus aureus subsp aureus 21264
Subsystem of AGORA2 Staphylococcus aureus subsp aureus 21264, a genome-scale metabolic model of Staphylococcus aureus subsp aureus 21264, version 2.01. It holds 22 reactions and 25 genes.

- 5-Deoxyadenosine + H2O => 5-deoxyribose + Adenine in the cytosol. 5-deoxyadenosine nuclosidase, no gene assigned.
- N(2)-acetyl-L-ornithine + 2-Oxoglutarate <=> 2-acetamido-5-oxopentanoate + L-glutamate in the cytosol. acetylornithine transaminase (EC 2.6.1.11), encoded by 904746.3.1926_7.peg.
- N(2)-acetyl-L-ornithine + L-glutamate <=> N-acetyl-L-glutamate(2-) + Ornithine in the cytosol. ornithine transacetylase (EC 2.3.1.35), encoded by 904746.3.1445_17.peg.
- N-acetyl-L-glutamate(2-) + ATP => N-acetyl-L-gamma-glutamyl phosphate(3-) + ADP in the cytosol. acetylglutamate kinase (EC 2.7.2.8), encoded by 904746.3.1925_19_1.peg.
- 2-Oxoglutarate + Ornithine => L-Glutamate 5-semialdehyde + L-glutamate in the cytosol. ornithine transaminase (EC 2.6.1.13), encoded by SA21264_RS13950.
- S-Adenosyl-L-methionine + H+ => S-Adenosylmethioninamine + CO2 in the cytosol. Adenosylmethionine Decarboxylase (EC 4.1.1.50), no gene assigned.
- Allophanate + H2O + 3 H+ => 2 CO2 + 2 Ammonium in the cytosol. allophanate hydrolase (EC 3.5.1.54), encoded by (SA21264_RS11720 or SA21264_RS07935) and (SA21264_RS07940 or SA21264_RS11715).
- 4-Guanidinobutanamide + H2O => 4-Guanidinobutanoate + Ammonium in the cytosol. amidase (EC 3.5.1.4), encoded by SA21264_RS04470.
- H2O + 2-Phenylacetamide => Ammonium + phenylacetate in the cytosol. amidase (EC 3.5.1.4), encoded by SA21264_RS04470.
- Acetamide + H2O => Acetate + Ammonium in the cytosol. amidase (EC 3.5.1.4), encoded by SA21264_RS04470.
- Acrylamide + H2O => acrylate + Ammonium in the cytosol. amidase (EC 3.5.1.4), encoded by SA21264_RS04470.
- L-arginine + H2O => L-citrulline + Ammonium in the cytosol. Arginine deiminase (EC 3.5.3.6), encoded by SA21264_RS06795.
- ATP + CO2 + Ammonium <=> ADP + Carbamoyl phosphate + 2 H+ in the cytosol. Carbamate kinase (EC 2.7.2.2), encoded by SA21264_RS10415 or SA21264_RS06780.
- 2-Oxoglutarate + erythro-4-hydroxy-L-glutamate(1-) => 4-hydroxy-2-oxoglutarate(2-) + L-glutamate in the cytosol. L-Erythro-4-Hydroxyglutamate:2-Oxoglutarate Aminotransferase (EC 2.6.1.1), encoded by SA21264_RS06205 or SA21264_RS10540.
- 5-Methylthioadenosine + H2O => 5-Methylthio-D-ribose + Adenine in the cytosol. methylthioadenosine nucleosidase (EC 3.2.2.16), encoded by SA21264_RS07885 and SA21264_RS07885.
- L-arginine + H+ + NADPH + O2 => H2O + NADP+ + N-(omega)-Hydroxyarginine in the cytosol. Nitric Oxide Synthase (Intermediate Forming) (EC 1.14.13.39), encoded by SA21264_RS10650.
- NADPH + 2 N-(omega)-Hydroxyarginine + 2 O2 => 2 L-citrulline + 2 H2O + H+ + NADP+ + 2 Nitric oxide in the cytosol. N-(omega)-Hydroxyarginine,NADPH:oxygen oxidoreductase (nitric-oxide-forming) (EC 1.14.13.165), encoded by SA21264_RS10650.
- NADP+ + L-proline <=> 1-Pyrroline-5-carboxylate + 2 H+ + NADPH in the cytosol. L-ProlineNADP+ 5-oxidoreductase (EC 1.5.1.2), encoded by SA21264_RS07415.
- NAD+ + L-proline => 1-Pyrroline-5-carboxylate + 2 H+ + NADH in the cytosol. L-ProlineNAD+ 5-Oxidoreductase (EC 1.5.1.2, 1.5.99.8), encoded by SA21264_RS07415.
- FAD + L-proline => 1-Pyrroline-5-carboxylate + FADH2 + H+ in the cytosol. Proline Dehydrogenase (EC 1.5.-.-, 1.5.99.8), encoded by SA21264_RS08685.
- trans-4-hydroxy-L-proline + FAD <=> L-1-Pyrroline-3-hydroxy-5-carboxylate + FADH2 + H+ in the cytosol. Proline dehydrogenase (trans-4-Hydroxy-L-proline) (EC 1.5.99.8), encoded by SA21264_RS08685.
- H2O + 2 H+ + Urea => CO2 + 2 Ammonium in the cytosol. urease (EC 3.5.1.5), encoded by (SA21264_RS04925 and SA21264_RS04920 and SA21264_RS04915) or (SA21264_RS04910 and SA21264_RS04905 and SA21264_RS04895 and SA21264_RS04900).